Exchange and demand reactions in Gardnerella vaginalis
Subsystem of 2702.441 (emmamglass/bacterialvaginosis_interactions), a genome-scale metabolic model of Gardnerella vaginalis. It holds 110 reactions.

Boundary reactions, extracellular, both ways: FADH2; Oxaloacetate; Quinolinate; Cl-; L-met-L-ala; 5-Methyltetrahydrofolate; Tetradecenoyl-CoA; L-ala-L-leu; Sulfate; Farnesyldiphosphate; Selenocysteine; Ala-Ala; Tetrathionate; tetracosanoate; dAMP; Malonyl-CoA; Citrate; Mg; Selenate; K+; fructoselysine; Selenite; L-ala-L-his; Farnesylfarnesylgeraniol; Na+; Celloheptaose; UDP-N-acetylglucosamine; Sphinganine 1-phosphate; L-Malate; Supraene; fe3; L-Prolinylglycine; Co3+; Dethiobiotin; 3-Methyl-2-oxobutanoate; 3MOP; Mn2+; Catechol; L-ala-L-gln; L-alanine-D-glutamate-meso-2,6-diaminoheptanedioate-D-alanine; Glycerophosphoglycerol; hexadecanoyl-acp; Ca2+; Acetyl-ACP; TPP; H2O; methymenaquinol 7; H+; Sulfite; L-Alanine; L-Arginine; L-Asparagine; L-Aspartate; L-Cysteine; L-Glutamine; L-Glutamate; Glycine; L-Histidine; L-Isoleucine; L-Leucine; L-Lysine; L-Methionine; L-Phenylalanine; L-Proline; L-Serine; L-Threonine; L-Tryptophan; L-Tyrosine; L-Valine; D-Glucose; Co2+; Fe2+; 4MOP; Cellotetraose; Putrescine; Succinate; PACT; Niacin; LL-2,6-Diaminopimelate; Citrulline; Prephenate; 4-Hydroxybutanoate; 2-Hydroxybutyrate; 5-10-Methylenetetrahydrofolate; Galactose; Dephospho-CoA; Sarcosine; Nitrite; Dihydropteroate; N-Acetyl-D-glucosamine1-phosphate; N-Acetylputrescine; NH3; Phosphopantetheine; Pantoate; FAD; L-alanine-D-glutamate-meso-2,6-diaminoheptanedioate; 2-Dehydropantoate; O2; 6-hydroxymethyl dihydropterin; N2.
Boundary reactions, cytosol, leaves the system: Biomass.
Boundary reactions, extracellular, leaves the system: 2-Oxoglutarate; Phosphate; Fumarate; 1,3-Bisphospho-D-glycerate; UDPglucuronate; Uracil; Cysteamine; Formate; UMP.